Cell Envelope Biosynthesis in Enterorhabdus mucosicola DSM 19490
Subsystem of EMBL GEMs Enterorhabdus mucosicola DSM 19490, a genome-scale metabolic model of Enterorhabdus mucosicola DSM 19490. It holds 100 reactions and 36 genes.
The model file names no subsystems; reactions are grouped by the subsystem or pathway that their identifiers have in BiGG, VMH, KEGG or MetaCyc, so a group may be only a fragment of its pathway.

reaction | equation | compartment | EC | gene rule | PMID
3OAR40: 3-oxoacyl-[acyl-carrier-protein] reductase (n-C4:0) | Acetoacetyl-ACP + H+ + NADPH ⇌ (3R)-3-Hydroxyacyl-[acyl-carrier protein] + NADP+ | cytosol | 1.1.1.100 | WP_028026628.1 or WP_028026671.1 or WP_028027349.1 or WP_051191183.1 | -
3HAD40: 3-hydroxyacyl-[acyl-carrier-protein] dehydratase (n-C4:0) | (3R)-3-Hydroxyacyl-[acyl-carrier protein] → But-2-enoyl-[acyl-carrier protein] + H2O | cytosol | 4.2.1.58 | WP_028026673.1 | -
EAR40x: Enoyl-[acyl-carrier-protein] reductase (NADH) (n-C4:0) | But-2-enoyl-[acyl-carrier protein] + H+ + NADH → Butyryl-ACP (n-C4:0ACP) + NAD+ | cytosol | 2.3.1.- | WP_028026669.1 | -
3OAS60: 3-oxoacyl-[acyl-carrier-protein] synthase (n-C6:0) | Butyryl-ACP (n-C4:0ACP) + H+ + Malonyl-[acyl-carrier protein] → 3-Oxohexanoyl-[acyl-carrier protein] + Acyl carrier protein + CO2 | cytosol | 2.3.1.86 | WP_028026668.1 or WP_035021752.1 | -
3OAR60: 3-oxoacyl-[acyl-carrier-protein] reductase (n-C6:0) | 3-Oxohexanoyl-[acyl-carrier protein] + H+ + NADPH ⇌ (R)-3-Hydroxyhexanoyl-[acyl-carrier protein] + NADP+ | cytosol | 2.3.1.86 | WP_028026628.1 or WP_028026671.1 or WP_028027349.1 or WP_051191183.1 | -
3HAD60: 3-hydroxyacyl-[acyl-carrier-protein] dehydratase (n-C6:0) | (R)-3-Hydroxyhexanoyl-[acyl-carrier protein] → H2O + Trans-Hex-2-enoyl-[acyl-carrier protein] | cytosol | 4.2.1.59 | WP_028026673.1 | -
EAR60x: Enoyl-[acyl-carrier-protein] reductase (NADH) (n-C6:0) | H+ + NADH + Trans-Hex-2-enoyl-[acyl-carrier protein] → Hexanoyl-ACP (n-C6:0ACP) + NAD+ | cytosol | 2.3.1.- | WP_028026669.1 | -
3OAS80: 3-oxoacyl-[acyl-carrier-protein] synthase (n-C8:0) | H+ + Hexanoyl-ACP (n-C6:0ACP) + Malonyl-[acyl-carrier protein] → 3-Oxooctanoyl-[acyl-carrier protein] + Acyl carrier protein + CO2 | cytosol | 2.3.1.86 | WP_028026668.1 or WP_035021752.1 | -
3OAR80: 3-oxoacyl-[acyl-carrier-protein] reductase (n-C8:0) | 3-Oxooctanoyl-[acyl-carrier protein] + H+ + NADPH ⇌ (R)-3-Hydroxyoctanoyl-[acyl-carrier protein] + NADP+ | cytosol | 2.3.1.86 | WP_028026628.1 or WP_028026671.1 or WP_028027349.1 or WP_051191183.1 | -
3HAD80: 3-hydroxyacyl-[acyl-carrier-protein] dehydratase (n-C8:0) | (R)-3-Hydroxyoctanoyl-[acyl-carrier protein] → H2O + Trans-Oct-2-enoyl-[acyl-carrier protein] | cytosol | 4.2.1.59 | WP_028026673.1 | -
EAR80x: Enoyl-[acyl-carrier-protein] reductase (NADH) (n-C8:0) | H+ + NADH + Trans-Oct-2-enoyl-[acyl-carrier protein] → NAD+ + Octanoyl-ACP (n-C8:0ACP) | cytosol | 2.3.1.- | WP_028026669.1 | -
3OAS100: 3-oxoacyl-[acyl-carrier-protein] synthase (n-C10:0) | H+ + Malonyl-[acyl-carrier protein] + Octanoyl-ACP (n-C8:0ACP) → 3-Oxodecanoyl-[acyl-carrier protein] + Acyl carrier protein + CO2 | cytosol | 2.3.1.86 | WP_028026668.1 or WP_035021752.1 | -
3OAR100: 3-oxoacyl-[acyl-carrier-protein] reductase (n-C10:0) | 3-Oxodecanoyl-[acyl-carrier protein] + H+ + NADPH ⇌ (R)-3-Hydroxydecanoyl-[acyl-carrier protein] + NADP+ | cytosol | 2.3.1.86 | WP_028026628.1 or WP_028026671.1 or WP_028027349.1 or WP_051191183.1 | -
3HAD100: 3-hydroxyacyl-[acyl-carrier-protein] dehydratase (n-C10:0) | (R)-3-Hydroxydecanoyl-[acyl-carrier protein] → H2O + Trans-Dec-2-enoyl-[acyl-carrier protein] | cytosol | 4.2.1.59 | WP_028026673.1 | -
EAR100x: Enoyl-[acyl-carrier-protein] reductase (NADH) (n-C10:0) | H+ + NADH + Trans-Dec-2-enoyl-[acyl-carrier protein] → Decanoyl-ACP (n-C10:0ACP) + NAD+ | cytosol | 2.3.1.- | WP_028026669.1 | -
3OAS120: 3-oxoacyl-[acyl-carrier-protein] synthase (n-C12:0) | Decanoyl-ACP (n-C10:0ACP) + H+ + Malonyl-[acyl-carrier protein] → 3-Oxododecanoyl-[acyl-carrier protein] + Acyl carrier protein + CO2 | cytosol | 2.3.1.86 | WP_028026668.1 or WP_035021752.1 | -
3OAR120: 3-oxoacyl-[acyl-carrier-protein] reductase (n-C12:0) | 3-Oxododecanoyl-[acyl-carrier protein] + H+ + NADPH ⇌ (R)-3-Hydroxydodecanoyl-[acyl-carrier protein] + NADP+ | cytosol | 2.3.1.86 | WP_028026628.1 or WP_028026671.1 or WP_028027349.1 or WP_051191183.1 | -
3HAD120: 3-hydroxyacyl-[acyl-carrier-protein] dehydratase (n-C12:0) | (R)-3-Hydroxydodecanoyl-[acyl-carrier protein] → H2O + Trans-Dodec-2-enoyl-[acyl-carrier protein] | cytosol | 4.2.1.59 | WP_028026673.1 | -
EAR120x: Enoyl-[acyl-carrier-protein] reductase (NADH) (n-C12:0) | H+ + NADH + Trans-Dodec-2-enoyl-[acyl-carrier protein] → Dodecanoyl-ACP (n-C12:0ACP) + NAD+ | cytosol | 2.3.1.- | WP_028026669.1 | -
3OAS140: 3-oxoacyl-[acyl-carrier-protein] synthase (n-C14:0) | Dodecanoyl-ACP (n-C12:0ACP) + H+ + Malonyl-[acyl-carrier protein] → 3-Oxotetradecanoyl-[acyl-carrier protein] + Acyl carrier protein + CO2 | cytosol | 2.3.1.86 | WP_028026668.1 or WP_035021752.1 | -
3OAR140: 3-oxoacyl-[acyl-carrier-protein] reductase (n-C14:0) | 3-Oxotetradecanoyl-[acyl-carrier protein] + H+ + NADPH ⇌ (R)-3-Hydroxytetradecanoyl-[acyl-carrier protein] + NADP+ | cytosol | 2.3.1.86 | WP_028026628.1 or WP_028026671.1 or WP_028027349.1 or WP_051191183.1 | -
3HAD140: 3-hydroxyacyl-[acyl-carrier-protein] dehydratase (n-C14:0) | (R)-3-Hydroxytetradecanoyl-[acyl-carrier protein] → H2O + Trans-Tetradec-2-enoyl-[acyl-carrier protein] | cytosol | 4.2.1.59 | WP_028026673.1 | -
EAR140x: Enoyl-[acyl-carrier-protein] reductase (NADH) (n-C14:0) | H+ + NADH + Trans-Tetradec-2-enoyl-[acyl-carrier protein] → Myristoyl-ACP (n-C14:0ACP) + NAD+ | cytosol | 2.3.1.- | WP_028026669.1 | -
3OAS160: 3-oxoacyl-[acyl-carrier-protein] synthase (n-C16:0) | H+ + Malonyl-[acyl-carrier protein] + Myristoyl-ACP (n-C14:0ACP) → 3-Oxohexadecanoyl-[acyl-carrier protein] + Acyl carrier protein + CO2 | cytosol | 2.3.1.86 | WP_028026668.1 or WP_035021752.1 | -
3OAR160: 3-oxoacyl-[acyl-carrier-protein] reductase (n-C16:0) | 3-Oxohexadecanoyl-[acyl-carrier protein] + H+ + NADPH ⇌ R-3-hydroxypalmitoyl-[acyl-carrier protein] + NADP+ | cytosol | 2.3.1.86 | WP_028026628.1 or WP_028026671.1 or WP_028027349.1 or WP_051191183.1 | -
3HAD160: 3-hydroxyacyl-[acyl-carrier-protein] dehydratase (n-C16:0) | R-3-hydroxypalmitoyl-[acyl-carrier protein] → H2O + Trans-Hexadec-2-enoyl-[acyl-carrier protein] | cytosol | 4.2.1.59 | WP_028026673.1 | -
EAR160x: Enoyl-[acyl-carrier-protein] reductase (NADH) (n-C16:0) | H+ + NADH + Trans-Hexadec-2-enoyl-[acyl-carrier protein] → NAD+ + Palmitoyl-ACP (n-C16:0ACP) | cytosol | 1.3.1.9 | WP_028026669.1 | -
3OAS180: 3-oxoacyl-[acyl-carrier-protein] synthase (n-C18:0) | H+ + Malonyl-[acyl-carrier protein] + Palmitoyl-ACP (n-C16:0ACP) → 3-Oxooctadecanoyl-[acyl-carrier protein] + Acyl carrier protein + CO2 | cytosol | 2.3.1.41 | WP_028026668.1 or WP_035021752.1 | -
3OAR180: 3-oxoacyl-[acyl-carrier-protein] reductase (n-C18:0) | 3-Oxooctadecanoyl-[acyl-carrier protein] + H+ + NADPH ⇌ (R)-3-Hydroxyoctadecanoyl-[acyl-carrier protein] + NADP+ | cytosol | 1.1.1.100 | WP_028026628.1 or WP_028026671.1 or WP_028027349.1 or WP_051191183.1 | -
3HAD180: 3-hydroxyacyl-[acyl-carrier-protein] dehydratase (n-C18:0) | (R)-3-Hydroxyoctadecanoyl-[acyl-carrier protein] → H2O + Trans-octadec-2-enoyl-[acyl-carrier protein] | cytosol | 4.2.1.61 | WP_028026673.1 | -
EAR180x: Enoyl-[acyl-carrier-protein] reductase (NADH) (n-C18:0) | H+ + NADH + Trans-octadec-2-enoyl-[acyl-carrier protein] → NAD+ + Octadecanoyl-ACP (n-C18:0ACP) | cytosol | 1.3.1.9 | WP_028026669.1 | -
AACPS1: Acyl-[acyl-carrier-protein] synthetase (n-C14:0) | Acyl carrier protein + ATP + Tetradecanoate (n-C14:0) → AMP + Myristoyl-ACP (n-C14:0ACP) + Diphosphate | cytosol | 6.2.1.20 | - | -
AACPS4: Acyl-[acyl-carrier-protein] synthetase  (n-C16:1) | Acyl carrier protein + ATP + Hexadecenoate (n-C16:1) → AMP + Cis-hexadec-9-enoyl-[acyl-carrier protein] (n-C16:1) + Diphosphate | cytosol | - | - | -
3OAS181: 3-oxoacyl-[acyl-carrier-protein] synthase (n-C18:1) | H+ + Cis-hexadec-9-enoyl-[acyl-carrier protein] (n-C16:1) + Malonyl-[acyl-carrier protein] → 3-oxo-cis-vacc-11-enoyl-[acyl-carrier protein] + Acyl carrier protein + CO2 | cytosol | 2.3.1.179 | WP_028026668.1 or WP_035021752.1 | -
3OAR181: 3-oxoacyl-[acyl-carrier-protein] reductase (n-C18:1) | 3-oxo-cis-vacc-11-enoyl-[acyl-carrier protein] + H+ + NADPH → (R)-3-hydroxy-cis-vacc-11-enoyl-[acyl-carrier protein] + NADP+ | cytosol | 1.1.1.100 | WP_028026628.1 or WP_028026671.1 or WP_028027349.1 or WP_051191183.1 | -
3HAD181: 3-hydroxyacyl-[acyl-carrier-protein] dehydratase (n-C18:1) | (R)-3-hydroxy-cis-vacc-11-enoyl-[acyl-carrier protein] → H2O + Trans-3-cis-11-vacceoyl-[acyl-carrier protein] | cytosol | 4.2.1.61 | WP_028026673.1 | -
EAR181x: Enoyl-[acyl-carrier-protein] reductase (NADH) (n-C18:1) | H+ + NADH + Trans-3-cis-11-vacceoyl-[acyl-carrier protein] → NAD+ + Cis-octadec-11-enoyl-[acyl-carrier protein] (n-C18:1) | cytosol | 1.3.1.9 | WP_028026669.1 | -
AACPS5: Acyl-[acyl-carrier-protein] synthetase  (n-C18:1) | Acyl carrier protein + ATP + Octadecenoate (n-C18:1) → AMP + Cis-octadec-11-enoyl-[acyl-carrier protein] (n-C18:1) + Diphosphate | cytosol | - | - | -
AACPS6: Acyl-[acyl-carrier-protein] synthetase  (n-C18:0) | Acyl carrier protein + ATP + Octadecanoate (n-C18:0) → AMP + Octadecanoyl-ACP (n-C18:0ACP) + Diphosphate | cytosol | 6.2.1.20 | - | -
T2DECAI: Trans-2-decenoyl-ACP isomerase | Trans-Dec-2-enoyl-[acyl-carrier protein] ⇌ Cis-dec-3-enoyl-[acyl-carrier protein] (n-C10:1) | cytosol | - | - | -
3OAS121: 3-oxoacyl-[acyl-carrier-protein] synthase (n-C12:1) | Cis-dec-3-enoyl-[acyl-carrier protein] (n-C10:1) + H+ + Malonyl-[acyl-carrier protein] → 3-oxo-cis-dodec-5-enoyl-[acyl-carrier protein] + Acyl carrier protein + CO2 | cytosol | 2.3.1.41 | WP_028026668.1 or WP_035021752.1 | -
3OAR121: 3-oxoacyl-[acyl-carrier-protein] reductase (n-C12:1) | 3-oxo-cis-dodec-5-enoyl-[acyl-carrier protein] + H+ + NADPH → (R)-3-hydroxy-cis-dodec-5-enoyl-[acyl-carrier protein] + NADP+ | cytosol | 1.1.1.100 | WP_028026628.1 or WP_028026671.1 or WP_028027349.1 or WP_051191183.1 | -
3HAD121: 3-hydroxyacyl-[acyl-carrier-protein] dehydratase (n-C12:1) | (R)-3-hydroxy-cis-dodec-5-enoyl-[acyl-carrier protein] → H2O + Trans-3-cis-5-dodecenoyl-[acyl-carrier protein] | cytosol | 4.2.1.61 | WP_028026673.1 | -
EAR121x: Enoyl-[acyl-carrier-protein] reductase (NADH) (n-C12:1) | H+ + NADH + Trans-3-cis-5-dodecenoyl-[acyl-carrier protein] → Cis-dodec-5-enoyl-[acyl-carrier protein] (n-C12:1) + NAD+ | cytosol | 1.3.1.9 | WP_028026669.1 | -
3OAS141: 3-oxoacyl-[acyl-carrier-protein] synthase (n-C14:1) | Cis-dodec-5-enoyl-[acyl-carrier protein] (n-C12:1) + H+ + Malonyl-[acyl-carrier protein] → 3-oxo-cis-myristol-7-eoyl-[acyl-carrier protein] + Acyl carrier protein + CO2 | cytosol | 2.3.1.41 | WP_028026668.1 or WP_035021752.1 | -
3OAR141: 3-oxoacyl-[acyl-carrier-protein] reductase (n-C14:1) | 3-oxo-cis-myristol-7-eoyl-[acyl-carrier protein] + H+ + NADPH → (R)-3-hydroxy-cis-myristol-7-eoyl-[acyl-carrier protein] + NADP+ | cytosol | 1.1.1.100 | WP_028026628.1 or WP_028026671.1 or WP_028027349.1 or WP_051191183.1 | -
3HAD141: 3-hydroxyacyl-[acyl-carrier-protein] dehydratase (n-C14:1) | (R)-3-hydroxy-cis-myristol-7-eoyl-[acyl-carrier protein] → H2O + Trans-3-cis-7-myristoleoyl-[acyl-carrier protein] | cytosol | 4.2.1.61 | WP_028026673.1 | -
EAR141x: Enoyl-[acyl-carrier-protein] reductase (NADH) (n-C14:1) | H+ + NADH + Trans-3-cis-7-myristoleoyl-[acyl-carrier protein] → NAD+ + Cis-tetradec-7-enoyl-[acyl-carrier protein] (n-C14:1) | cytosol | 1.3.1.9 | WP_028026669.1 | -
3OAS161: 3-oxoacyl-[acyl-carrier-protein] synthase (n-C16:1) | H+ + Malonyl-[acyl-carrier protein] + Cis-tetradec-7-enoyl-[acyl-carrier protein] (n-C14:1) → 3-oxo-cis-palm-9-eoyl-[acyl-carrier protein] + Acyl carrier protein + CO2 | cytosol | 2.3.1.41 | WP_028026668.1 or WP_035021752.1 | -
3OAR161: 3-oxoacyl-[acyl-carrier-protein] reductase (n-C16:1) | 3-oxo-cis-palm-9-eoyl-[acyl-carrier protein] + H+ + NADPH → (R)-3-hydroxy-cis-palm-9-eoyl-[acyl-carrier protein] + NADP+ | cytosol | 1.1.1.100 | WP_028026628.1 or WP_028026671.1 or WP_028027349.1 or WP_051191183.1 | -
3HAD161: 3-hydroxyacyl-[acyl-carrier-protein] dehydratase (n-C16:1) | (R)-3-hydroxy-cis-palm-9-eoyl-[acyl-carrier protein] → H2O + Trans-3-cis-9-palmitoleoyl-[acyl-carrier protein] | cytosol | 4.2.1.61 | WP_028026673.1 | -
EAR161x: Enoyl-[acyl-carrier-protein] reductase (NADH) (n-C16:1) | H+ + NADH + Trans-3-cis-9-palmitoleoyl-[acyl-carrier protein] → Cis-hexadec-9-enoyl-[acyl-carrier protein] (n-C16:1) + NAD+ | cytosol | 1.3.1.9 | WP_028026669.1 | -
ALAALAr: D-alanine-D-alanine ligase (reversible) | 2 D-Alanine + ATP ⇌ ADP + D-Alanyl-D-alanine + H+ + Phosphate | cytosol | 6.3.2.4 | WP_028026109.1 or WP_028027687.1 or WP_028027708.1 | -
UGMDDS: UDP-N-acetylmuramoyl-L-alanyl-D-glutamyl-meso-2,6-diaminopimeloyl-D-alanyl-D-alanine synthetase | D-Alanyl-D-alanine + ATP + UDP-N-acetylmuramoyl-L-alanyl-D-gamma-glutamyl-meso-2,6-diaminopimelate → ADP + H+ + Phosphate + UDP-N-acetylmuramoyl-L-alanyl-D-glutamyl-meso-2,6-diaminopimeloyl-D-alanyl-D-alanine | cytosol | 6.3.2.10 | WP_028027425.1 | -
PAPPT3: Phospho-N-acetylmuramoyl-pentapeptide-transferase (meso-2,6-diaminopimelate) | Undecaprenyl phosphate + UDP-N-acetylmuramoyl-L-alanyl-D-glutamyl-meso-2,6-diaminopimeloyl-D-alanyl-D-alanine → Undecaprenyl-diphospho-N-acetylmuramoyl-L-alanyl-D-glutamyl-meso-2,6-diaminopimeloyl-D-alanyl-D-alanine + UMP | cytosol | 2.7.8.13 | WP_028027426.1 | -
UAGPT3: UDP-N-acetylglucosamine-N-acetylmuramyl-(pentapeptide)pyrophosphoryl-undecaprenol N-acetylglucosamine transferase | UDP-N-acetyl-D-glucosamine + Undecaprenyl-diphospho-N-acetylmuramoyl-L-alanyl-D-glutamyl-meso-2,6-diaminopimeloyl-D-alanyl-D-alanine → H+ + Undecaprenyl-diphospho-N-acetylmuramoyl-(N-acetylglucosamine)-L-ala-D-glu-meso-2,6-diaminopimeloyl-D-ala-D-ala + UDP | cytosol | 2.4.1.227 | WP_028027428.1 or WP_084636404.1 | -
FACOAL100t2pp: Fatty-acid-CoA ligase (decanoate transport via vectoral Co-A coupling) | ATP [cytosol] + CoA [cytosol] + Decanoate (n-C10:0) [periplasm] + H+ [periplasm] → AMP [cytosol] + Decanoyl-CoA (n-C10:0CoA) [cytosol] + H+ [cytosol] + Diphosphate [cytosol] | several | - | WP_028027071.1 or WP_035022113.1 | -
FACOAL120t2pp: Fatty-acid-CoA ligase (dodecanoate transport via vectoral Co-A coupling) | ATP [cytosol] + CoA [cytosol] + Dodecanoate (n-C12:0) [periplasm] + H+ [periplasm] → AMP [cytosol] + Dodecanoyl-CoA (n-C12:0CoA) [cytosol] + H+ [cytosol] + Diphosphate [cytosol] | several | - | WP_028027071.1 or WP_035022113.1 | -
FACOAL140t2pp: Fatty-acid-CoA ligase (tetradecanoate transport via vectoral Co-A coupling) | ATP [cytosol] + CoA [cytosol] + H+ [periplasm] + Tetradecanoate (n-C14:0) [periplasm] → AMP [cytosol] + H+ [cytosol] + Diphosphate [cytosol] + Tetradecanoyl-CoA (n-C14:0CoA) [cytosol] | several | - | WP_028027071.1 or WP_035022113.1 | -
FACOAE140: Fatty-acid-CoA thioesterase (tetradecanoate) | H2O + Tetradecanoyl-CoA (n-C14:0CoA) → CoA + H+ + Tetradecanoate (n-C14:0) | cytosol | 3.1.2.2 | - | -
FACOAL141t2pp: Fatty-acid-CoA ligase (tetradecenoate transport via vectoral Co-A coupling) | ATP [cytosol] + CoA [cytosol] + H+ [periplasm] + Tetradecenoate (n-C14:1) [periplasm] → AMP [cytosol] + H+ [cytosol] + Diphosphate [cytosol] + Tetradecenoyl-CoA (n-C14:1CoA) [cytosol] | several | - | WP_028027071.1 or WP_035022113.1 | -
FACOAE141: Fatty-acid-CoA thioesterase (tetradecenoate) | H2O + Tetradecenoyl-CoA (n-C14:1CoA) → CoA + H+ + Tetradecenoate (n-C14:1) | cytosol | - | - | -
FACOAL160t2pp: Fatty-acid-CoA ligase (hexadecanoate transport via vectoral Co-A coupling) | ATP [cytosol] + CoA [cytosol] + H+ [periplasm] + Hexadecanoate (n-C16:0) [periplasm] → AMP [cytosol] + H+ [cytosol] + Palmitoyl-CoA (n-C16:0CoA) [cytosol] + Diphosphate [cytosol] | several | - | WP_028027071.1 or WP_035022113.1 | -
FACOAL161t2pp: Fatty-acid-CoA ligase (hexadecenoate transport via vectoral Co-A coupling) | ATP [cytosol] + CoA [cytosol] + H+ [periplasm] + Hexadecenoate (n-C16:1) [periplasm] → AMP [cytosol] + H+ [cytosol] + Hexadecenoyl-CoA (n-C16:1CoA) [cytosol] + Diphosphate [cytosol] | several | - | WP_028027071.1 or WP_035022113.1 | -
FACOAE161: Fatty-acid-CoA thioesterase (hexadecenoate) | H2O + Hexadecenoyl-CoA (n-C16:1CoA) → CoA + H+ + Hexadecenoate (n-C16:1) | cytosol | - | - | -
FACOAL180t2pp: Fatty-acid-CoA ligase (octadecanoate transport via vectoral Co-A coupling) | ATP [cytosol] + CoA [cytosol] + H+ [periplasm] + Octadecanoate (n-C18:0) [periplasm] → AMP [cytosol] + H+ [cytosol] + Diphosphate [cytosol] + Stearoyl-CoA (n-C18:0CoA) [cytosol] | several | - | WP_028027071.1 or WP_035022113.1 | -
FACOAE180: Fatty-acid-CoA thioesterase (octadecanoate) | H2O + Stearoyl-CoA (n-C18:0CoA) → CoA + H+ + Octadecanoate (n-C18:0) | cytosol | 3.1.2.2 | - | -
FACOAL181t2pp: Fatty-acid-CoA ligase (octadecenoate transport via vectoral Co-A coupling) | ATP [cytosol] + CoA [cytosol] + H+ [periplasm] + Octadecenoate (n-C18:1) [periplasm] → AMP [cytosol] + H+ [cytosol] + Octadecenoyl-CoA (n-C18:1CoA) [cytosol] + Diphosphate [cytosol] | several | - | WP_028027071.1 or WP_035022113.1 | -
FACOAE181: Fatty-acid-CoA thioesterase (octadecenoate) | H2O + Octadecenoyl-CoA (n-C18:1CoA) → CoA + H+ + Octadecenoate (n-C18:1) | cytosol | - | - | -
FACOAL60t2pp: Fatty-acid-CoA ligase (hexanoate transport via vectoral Co-A coupling) | ATP [cytosol] + CoA [cytosol] + H+ [periplasm] + Hexanoate (n-C6:0) [periplasm] → AMP [cytosol] + H+ [cytosol] + Hexanoyl-CoA (n-C6:0CoA) [cytosol] + Diphosphate [cytosol] | several | - | WP_028027071.1 or WP_035022113.1 | -
FACOAL80t2pp: Fatty-acid-CoA ligase (octanoate transport via vectoral Co-A coupling) | ATP [cytosol] + CoA [cytosol] + H+ [periplasm] + Octanoate (n-C8:0) [periplasm] → AMP [cytosol] + H+ [cytosol] + Octanoyl-CoA (n-C8:0CoA) [cytosol] + Diphosphate [cytosol] | several | - | WP_028027071.1 or WP_035022113.1 | -
G1PACT: Glucosamine-1-phosphate N-acetyltransferase | Acetyl-CoA + D-Glucosamine 1-phosphate → N-Acetyl-D-glucosamine 1-phosphate + CoA + H+ | cytosol | 2.3.1.157 | WP_028026453.1 or WP_028026862.1 | -
UAGDP: UDP-N-acetylglucosamine diphosphorylase | N-Acetyl-D-glucosamine 1-phosphate + H+ + UTP → Diphosphate + UDP-N-acetyl-D-glucosamine | cytosol | 2.7.7.23 | WP_028026453.1 or WP_028026862.1 | -
UAGCVT: UDP-N-acetylglucosamine 1-carboxyvinyltransferase | Phosphoenolpyruvate + UDP-N-acetyl-D-glucosamine → Phosphate + UDP-N-acetyl-3-O-(1-carboxyvinyl)-D-glucosamine | cytosol | 2.5.1.7 | WP_028027576.1 | -
UAPGR: UDP-N-acetylenolpyruvoylglucosamine reductase | H+ + NADPH + UDP-N-acetyl-3-O-(1-carboxyvinyl)-D-glucosamine → NADP+ + UDP-N-acetylmuramate | cytosol | 1.3.1.98 | WP_028026088.1 or WP_028027430.1 | -
UAMAS: UDP-N-acetylmuramoyl-L-alanine synthetase | L-Alanine + ATP + UDP-N-acetylmuramate → ADP + H+ + Phosphate + UDP-N-acetylmuramoyl-L-alanine | cytosol | 6.3.2.8 | WP_028027429.1 | -
UAMAGS: UDP-N-acetylmuramoyl-L-alanyl-D-glutamate synthetase | ATP + D-Glutamate + UDP-N-acetylmuramoyl-L-alanine → ADP + H+ + Phosphate + UDP-N-acetylmuramoyl-L-alanyl-D-glutamate | cytosol | 6.3.2.9 | WP_028027427.1 | -
UAAGDS: UDP-N-acetylmuramoyl-L-alanyl-D-glutamyl-meso-2,6-diaminopimelate synthetase | Meso-2,6-Diaminoheptanedioate + ATP + UDP-N-acetylmuramoyl-L-alanyl-D-glutamate → ADP + H+ + Phosphate + UDP-N-acetylmuramoyl-L-alanyl-D-gamma-glutamyl-meso-2,6-diaminopimelate | cytosol | 6.3.2.13 | WP_028026047.1 or WP_028027424.1 | -
G1PCTYT: Alpha-D-glucose cytidylyltransferase | CTP + D-Glucose 1-phosphate + H+ ⇌ Diphosphate + CDP-glucose | cytosol | 2.7.7.33 | - | -
CDPGLC46DH: CDP glucose 4 6 dehydratase | CDP-glucose → H2O + CDP-4-dehydro-6-deoxy-D-glucose | cytosol | 4.2.1.45 | - | -
CDP4D6DGLCRx: CDP 4 dehydro 6 deoxyglucose reductase | H+ + NADH + CDP-4-dehydro-6-deoxy-D-glucose → H2O + NAD+ + CDP-4-dehydro-3-6-dideoxy-D-glucose | cytosol | - | - | -
CDPABEQS: CDP abequose synthase | H+ + NADH + CDP-4-dehydro-3-6-dideoxy-D-glucose → NAD+ + CDP-abequose | cytosol | - | - | -
G1PTT: Glucose-1-phosphate thymidylyltransferase | DTTP + D-Glucose 1-phosphate + H+ → DTDPglucose + Diphosphate | cytosol | 2.7.7.24 | WP_084636244.1 | -
TDPGDH: DTDPglucose 4,6-dehydratase | DTDPglucose → DTDP-4-dehydro-6-deoxy-D-glucose + H2O | cytosol | 4.2.1.46 | WP_084636245.1 | -
TDPDRE: DTDP-4-dehydrorhamnose 3,5-epimerase | DTDP-4-dehydro-6-deoxy-D-glucose → DTDP-4-dehydro-6-deoxy-L-mannose | cytosol | 5.1.3.13 | - | -
TDPDRR: DTDP-4-dehydrorhamnose reductase | DTDP-4-dehydro-6-deoxy-L-mannose + H+ + NADPH → DTDP-L-rhamnose + NADP+ | cytosol | 1.1.1.133 | WP_084636280.1 | -
GALUi: UTP-glucose-1-phosphate uridylyltransferase (irreversible) | D-Glucose 1-phosphate + H+ + UTP → Diphosphate + UDPglucose | cytosol | 2.7.7.9 | WP_028026453.1 or WP_028026534.1 | -
UDPGD: UDPglucose 6-dehydrogenase | H2O + 2 NAD+ + UDPglucose → 3 H+ + 2 NADH + UDP-D-glucuronate | cytosol | 1.1.1.22 | WP_028026478.1 | -
GF6PTA: Glutamine-fructose-6-phosphate transaminase | D-Fructose 6-phosphate + L-Glutamine → D-Glucosamine 6-phosphate + L-Glutamate | cytosol | 2.6.1.16 | WP_028026489.1 | -
PGAMT: Phosphoglucosamine mutase | D-Glucosamine 1-phosphate ⇌ D-Glucosamine 6-phosphate | cytosol | 5.4.2.10 | WP_028026122.1 | -
GLUR: Glutamate racemase | D-Glutamate ⇌ L-Glutamate | cytosol | 5.1.1.3 | WP_028027561.1 | -
MAN1PT2: Mannose-1-phosphate guanylyltransferase (GDP) | GDP + H+ + D-Mannose 1-phosphate → GDP-D-mannose + Phosphate | cytosol | 2.7.7.22 | - | -
MPTGex: Murein polymerizing transglycosylase | 2 Undecaprenyl-diphospho-N-acetylmuramoyl-(N-acetylglucosamine)-L-ala-D-glu-meso-2,6-diaminopimeloyl-D-ala-D-ala → 2 H+ + Two linked disacharide pentapeptide murein units (uncrosslinked, middle of chain) + 2 Undecaprenyl diphosphate | extracellular space | - | WP_051191139.1 | -
MCTP1Aex: Murein crosslinking transpeptidase 1A:(A2pm->D-ala) (periplasm) | Two linked disacharide pentapeptide murein units (uncrosslinked, middle of chain) → D-Alanine + Two disacharide linked murein units, pentapeptide crosslinked tetrapeptide (A2pm->D-ala) (middle of chain) | extracellular space | - | WP_051191139.1 | -
MCTP1Bex: Murein crosslinking transpeptidase 1B:(A2pm->A2pm) (periplasm) | Two linked disacharide pentapeptide murein units (uncrosslinked, middle of chain) → D-Alanyl-D-alanine + Two disacharide linked murein units, pentapeptide corsslinked tripeptide (A2pm->A2pm) (middle of chain) | extracellular space | - | WP_051191139.1 | -
MPTG2ex: Murein polymerizing transglycosylase 2 (three linked units) | Two linked disacharide pentapeptide murein units (uncrosslinked, middle of chain) + Undecaprenyl-diphospho-N-acetylmuramoyl-(N-acetylglucosamine)-L-ala-D-glu-meso-2,6-diaminopimeloyl-D-ala-D-ala → H+ + Three linked disacharide pentapeptide murein units (uncrosslinked, middle of chain) + Undecaprenyl diphosphate | extracellular space | - | WP_051191139.1 | -
MCTP2Aex: Murein crosslinking transpeptidase 1A:(A2pm->D-ala) (periplasm) | Three linked disacharide pentapeptide murein units (uncrosslinked, middle of chain) → 2 D-Alanine + Three disacharide linked murein units (pentapeptide crosslinked tetrapeptide (A2pm->D-ala) tetrapeptide corsslinked tetrapeptide (A2pm->D-ala)) (middle of chain) | extracellular space | - | WP_051191139.1 | -
UDCPDPex: Undecaprenyl-diphosphatase (periplasm) | H2O + Undecaprenyl diphosphate → H+ + Phosphate + Undecaprenyl phosphate | extracellular space | - | WP_084636291.1 | -
OACT: O-antigen Acetyl-Transferase | Acetyl-CoA + Undecaprenyl diphosphate galactose-rhamnose-mannose-abequose → CoA + Undecaprenyl diphosphate galactose-rhamnose-mannose-abequose-acetyl | cytosol | - | - | -
UDCPDP: Undecaprenyl-diphosphatase | H2O + Undecaprenyl diphosphate → H+ + Phosphate + Undecaprenyl phosphate | cytosol | - | WP_084636291.1 | -

Genes: WP_028026673.1, WP_028026628.1, WP_028026671.1, WP_028027349.1, WP_051191183.1, WP_028026668.1, WP_035021752.1, WP_028026109.1, WP_028027687.1, WP_028027708.1, WP_028026669.1, WP_028027071.1, WP_035022113.1, WP_028026453.1, WP_028026862.1, WP_084636244.1, WP_028026534.1, WP_028026489.1, WP_028027561.1, WP_051191139.1, WP_028027426.1, WP_028026122.1, WP_084636280.1, WP_084636245.1, WP_028026047.1, WP_028027424.1, WP_028027576.1, WP_028027428.1, WP_084636404.1, WP_028027427.1, WP_028027429.1, WP_028026088.1, WP_028027430.1, WP_084636291.1, WP_028026478.1, WP_028027425.1